Bacteria_sp_5 (MetabioinfomicsLab/Sanguineti_2025_code): PHLOROGLUCINOL-DEG-PWY
Organism: an organism or community that the file does not name
5 reactions and 1 gene.

1. Butanoyl-CoA:acetate CoA-transferase (rxn00875_c0), EC 2.8.3.8
   Acetate + Butyryl-CoA ⇌ Acetyl-CoA + Butyrate  (cytosol)
   Genes: mca_mca_bin_89263_contig_149586_456_1553

2. Acetoacetyl-CoA:acetate CoA-transferase (rxn00990_c0), EC 2.8.3.8
   Acetate + Acetoacetyl-CoA ⇌ Acetyl-CoA + Acetoacetate  (cytosol)
   Genes: mca_mca_bin_89263_contig_149586_456_1553

3. 3-hydroxy-5-oxohexanoyl-CoA:acetate CoA-transferase (rxn07623_c0), EC 2.8.3.8
   H+ + Acetyl-CoA + 3-Hydroxy-5-oxohexanoate ⇌ Acetate + 3-Hydroxy-5-oxohexanoyl-CoA  (cytosol)
   Genes: mca_mca_bin_89263_contig_149586_456_1553

4. Acyl-CoA:acetate CoA-transferase (rxn05833_c0), EC 2.8.3.8
   Acetate + Acyl-CoA → H+ + Acetyl-CoA + Alkanate  (cytosol)
   Genes: mca_mca_bin_89263_contig_149586_456_1553

5. Acetyl-CoA:hexanoate-CoA transferase (rxn08733_c0), EC 2.8.3.8
   Acetyl-CoA + Hexanoate ⇌ Acetate + Hexanoyl-CoA  (cytosol)
   Genes: mca_mca_bin_89263_contig_149586_456_1553